AGORA2 Escherichia coli KTE153: Glutathione metabolism
Organism: Escherichia coli KTE153
12 reactions and 24 genes.

reaction | equation | compartment | EC | gene rule | PMID
Alanyl Aminopeptidase (Cys-Gly) | L-cysteinylglycine + H2O → L-cysteine + Glycine | cytosol | 3.4.11.1, 3.4.11.2, 3.4.11.23, 3.4.13.-, 3.4.13.18 | (WP_001018194.1 or WKA_RS21505) or WKA_RS01180 or WKA_RS10835 or WKA_RS18035 or WKA_RS21070 or WKA_RS18540 or (WKA_RS10250 or WP_000133524.1) or (WKA_RS18540 or WKA_RS00785) | -
Gamma-Glutamylcysteine Synthetase | ATP + L-cysteine + L-glutamate → ADP + gamma-L-Glutamyl-L-cysteine + H+ + phosphate | cytosol | 6.3.2.2 | WKA_RS09665 or WP_001130647.1 or WP_000611804.1 | -
Glutathione Synthetase | ATP + gamma-L-Glutamyl-L-cysteine + Glycine → ADP + Reduced glutathione + H+ + phosphate | cytosol | 6.3.2.3 | WKA_RS08365 or WP_000593261.1 | -
Glutathione: 15-HPETE oxidoreductase | 15(S)-HPETE(1-) + 2 Reduced glutathione ⇌ Oxidized glutathione + H2O + (15S)-15-Hydroxy-5,8,11-cis-13-trans-eicosatetraenoate | cytosol | - | WKA_RS14385 or WP_001154183.1 | -
glutathione disulfide reductase | 2 Reduced glutathione + NADP+ ⇌ Oxidized glutathione + H+ + NADPH | cytosol | 1.8.1.7 | WKA_RS05445 | -
Glutathione Peroxidase | 2 Reduced glutathione + Hydrogen peroxide → Oxidized glutathione + 2 H2O | cytosol | 1.11.1.9 | (WKA_RS14385 or WP_001154183.1) or (WKA_RS14385 or WP_001154183.1) | -
Glutathione:poly(4-glutamyl-cysteinyl)glycine 4-glutamylcysteinyltransferase | (gamma-Glutamylcysteine)n-glycine + Reduced glutathione ⇌ [Glu(-Cys)]n+1-Gly + Glycine | cytosol | - | WP_000595128.1 | -
5-Oxoproline Amidohydrolase (ATP-Hydrolysing) (Ir) | 5-oxoprolinate + ATP + 2 H2O → ADP + L-glutamate + H+ + phosphate | cytosol | 3.5.2.9 | WP_000105562.1 or WKA_RS08410 | -
(5-Glutamyl)-peptide:amino-acid 5-glutamyltransferase | L-3-Cyanoalanine + L-glutamate + H+ ⇌ gamma-Glutamyl-beta-cyanoalanine + H2O | cytosol | 2.3.2.2 | WKA_RS05715 | -
(5-Glutamyl)-peptide:amino-acid 5-glutamyltransferase | L-3-Cyanoalanine + L-glutamate + 2 H+ → gamma-Glutamyl-3-aminopropiononitrile + CO2 + H2O | cytosol | 2.3.2.2 | WKA_RS05715 | -
Gamma-glutamyltransferase | L-cysteinylglycine + L-glutamate → Reduced glutathione + H2O | cytosol | 2.3.2.2 | WKA_RS05715 | -
trypanothione:hydroperoxide oxidoreductase | N1,N8-Bis(glutathionyl)spermidine + Hydroperoxide ⇌ H2O + ROH + Trypanothione disulfide | cytosol | - | WP_001068682.1 or WP_000152307.1 | -